Path2Models BMID000000140946: Lysine biosynthesis
Organism: Spirochaeta smaragdinae (strain DSM 11293 / JCM 15392 / SEBR 4228)
19 reactions and 50 genes.
The model assigns no subsystems; reactions are grouped by the KEGG pathway of their KEGG reaction, so a group may be only a fragment of its pathway. Arrows are two-way because the pipeline did not curate directions.

1. ATP:L-aspartate 4-phosphotransferase, EC 2.7.2.4
   ATP + L-aspartate(1-) ⇌ 4-phosphonato-L-aspartic acid(2-) + ADP  (intracellular)
   Genes: Spirs_0574 or Spirs_2770 or MetaCyc_GI0C_582_MONOMER or MetaCyc_GI0C_2811_MONOMER
   KEGG R00480

2. L-Aspartate-4-semialdehyde:NADP+ oxidoreductase (phosphorylating), EC 1.2.1.11
   H(+) + 4-phosphonato-L-aspartic acid(2-) + NADPH ⇌ L-aspartate 4-semialdehyde + NADP(+) + phosphate  (intracellular)
   Genes: Spirs_0564 or Spirs_3484 or MetaCyc_GI0C_572_MONOMER or MetaCyc_GI0C_3536_MONOMER or MetaCyc_GI0C_4081_MONOMER
   KEGG R02291

3. L-Homoserine:NAD+ oxidoreductase, EC 1.1.1.3
   H(+) + NADH(2-) + L-aspartate 4-semialdehyde ⇌ L-homoserine zwitterion + NAD(+)  (intracellular)
   Genes: Spirs_2770
   KEGG R01773

4. L-homoserine:NADP+ oxidoreductase, EC 1.1.1.3
   H(+) + L-aspartate 4-semialdehyde + NADPH ⇌ L-homoserine zwitterion + NADP(+)  (intracellular)
   Genes: Spirs_2770 or MetaCyc_GI0C_2811_MONOMER
   KEGG R01775

5. 2,3,4,5-Tetrahydrodipicolinate:NADP+ oxidoreductase, EC 1.3.1.26
   H(+) + NADPH + (S)-2,3-dihydrodipicolinate ⇌ (S)-2,3,4,5-tetrahydrodipicolinate(2-) + NADP(+)  (intracellular)
   Genes: Spirs_3217
   KEGG R04199

6. LL-2,6-diaminoheptanedioate:2-oxoglutarate aminotransferase, EC 2.6.1.83
   H(+) + H2O + (S)-2,3,4,5-tetrahydrodipicolinate(2-) + L-glutamate ⇌ 2-oxoglutarate + (2S,6S)-2,6-diaminopimelic acid dizwitterion  (intracellular)
   Genes: Spirs_1356 or Spirs_1461 or MetaCyc_GI0C_1478_MONOMER
   KEGG R07613

7. N-Succinyl-LL-2,6-diaminoheptanedioate amidohydrolase, EC 3.5.1.18
   succinate(2-) + (2S,6S)-2,6-diaminopimelic acid dizwitterion ⇌ N-(3-carboxylatopropionyl)-LL-2,6-diaminopimelate(2-) + H2O  (intracellular)
   Genes: Spirs_1021
   KEGG R02734

8. N-Succinyl-L-2,6-diaminoheptanedioate:2-oxoglutarate amino-transferase, EC 2.6.1.17
   L-2-succinylamino-6-oxoheptanedioate(3-) + L-glutamate ⇌ N-(3-carboxylatopropionyl)-LL-2,6-diaminopimelate(2-) + 2-oxoglutarate  (intracellular)
   Genes: Spirs_2235
   KEGG R04475

9. N6-(L-1,3-Dicarboxypropyl)-L-lysine:NAD+ oxidoreductase (L-lysine-forming), EC 1.5.1.7
   H2O + L-saccharopine + NAD(+) ⇌ H(+) + NADH(2-) + 2-oxoglutarate + L-lysinium(1+)  (intracellular)
   Genes: Spirs_0908
   KEGG R00715

10. acetyl-CoA:2-oxoglutarate C-acetyltransferase (thioester-hydrolysing, carboxymethyl forming), EC 2.3.3.14, 4.1.3.21
   H2O + 2-oxoglutarate + acetyl-CoA(4-) ⇌ H(+) + (2R)-homocitrate + CoA  (intracellular)
   Genes: Spirs_3010 or MetaCyc_GI0C_3054_MONOMER
   KEGG R00271

11. 2-Hydroxybutane-1,2,4-tricarboxylate hydro-lyase, EC 4.2.1.114, 4.2.1.36, 4.2.1.79
   H2O + but-1-ene-1,2,4-tricarboxylate ⇌ (2R)-homocitrate  (intracellular)
   Genes: Spirs_2351
   KEGG R03444

12. meso-2,6-diaminoheptanedioate carboxy-lyase (L-lysine-forming), EC 4.1.1.20
   H(+) + meso-2,6-diaminopimelic acid dizwitterion ⇌ CO(2) + L-lysinium(1+)  (intracellular)
   Genes: Spirs_1460 or MetaCyc_GI0C_1477_MONOMER
   KEGG R00451

13. 2,3,4,5-Tetrahydrodipicolinate:NAD+ oxidoreductase, EC 1.3.1.26
   H(+) + NADH(2-) + (S)-2,3-dihydrodipicolinate ⇌ (S)-2,3,4,5-tetrahydrodipicolinate(2-) + NAD(+)  (intracellular)
   Genes: Spirs_3217
   KEGG R04198

14. R04336, EC 3.5.99.-
   H(+) + H2O + (S)-2,3,4,5-tetrahydrodipicolinate(2-) ⇌ (S)-2-amino-6-oxopimelate  (intracellular)
   KEGG R04336

15. LL-2,6-Diaminoheptanedioate 2-epimerase, EC 5.1.1.7
   (2S,6S)-2,6-diaminopimelic acid dizwitterion ⇌ meso-2,6-diaminopimelic acid dizwitterion  (intracellular)
   Genes: Spirs_1711
   KEGG R02735

16. UDP-N-acetylmuramoyl-L-alanyl-D-glutamate:(L)-meso-2,6-diaminoheptanedioate gamma-ligase (ADP-forming), EC 6.3.2.13
   H(+) + UDP-N-acetylmuramoyl-L-alanyl-D-gamma-glutamyl-meso-2,6-diaminoheptanedioate(4-) + ADP + phosphate ⇌ ATP + meso-2,6-diaminopimelic acid dizwitterion + UDP-N-acetylmuramoyl-L-alanyl-D-glutamate(4-)  (intracellular)
   Genes: Spirs_2893 or MetaCyc_GI0C_2936_MONOMER
   KEGG R02788

17. N6-Acetyl-LL-2,6-diaminoheptanedioate amidohydrolase, EC 3.5.1.47
   acetate + (2S,6S)-2,6-diaminopimelic acid dizwitterion ⇌ N-acetyl-LL-2,6-diaminopimelate(1-) + H2O  (intracellular)
   Genes: MetaCyc_GI0C_573_MONOMER or MetaCyc_GI0C_2767_MONOMER or MetaCyc_GI0C_2878_MONOMER
   KEGG R02733

18. L-aspartate-4-semialdehyde hydro-lyase [adding pyruvate and cyclizing; (2S,4S)-4-hydroxy-2,3,4,5-tetrahydrodipicolinate-forming], EC 4.3.3.-, 4.3.3.7
   pyruvate + L-aspartate 4-semialdehyde ⇌ H(+) + H2O + (4S)-4-hydroxy-2,3,4,5-tetrahydro-(2S)-dipicolinate  (intracellular)
   Genes: Spirs_0067 or Spirs_0424 or Spirs_0510 or Spirs_0771 or Spirs_0792 or Spirs_0803 or Spirs_1348 or Spirs_1462 or Spirs_1671 or MetaCyc_GI0C_67_MONOMER or MetaCyc_GI0C_206_MONOMER or MetaCyc_GI0C_430_MONOMER or MetaCyc_GI0C_517_MONOMER or MetaCyc_GI0C_779_MONOMER or MetaCyc_GI0C_800_MONOMER or MetaCyc_GI0C_801_MONOMER or MetaCyc_GI0C_811_MONOMER or MetaCyc_GI0C_1365_MONOMER or MetaCyc_GI0C_1479_MONOMER or MetaCyc_GI0C_1695_MONOMER or MetaCyc_GI0C_3421_MONOMER
   KEGG R10147

19. UDP-N-acetylmuramoyl-L-alanyl-D-glutamyl-meso-2,6-diaminoheptanedioate:D-alanyl-D-alanine ligase(ADP-forming), EC 6.3.2.10, 6.3.2.15
   H(+) + UDP-N-acetylmuramoyl-L-alanyl-D-glutamyl-6-carboxy-L-lysyl-D-alanyl-D-alanine + ADP + phosphate ⇌ UDP-N-acetylmuramoyl-L-alanyl-D-gamma-glutamyl-meso-2,6-diaminoheptanedioate(4-) + ATP + D-alanyl-D-alanine  (intracellular)
   Genes: Spirs_1547 or MetaCyc_GI0C_1570_MONOMER
   KEGG R04617